AGORA2 Streptococcus pneumoniae INV200: Fructose and mannose metabolism
Organism: Streptococcus pneumoniae INV200
8 reactions and 8 genes.

1. D-Fructose 1-Phosphate D-Glyceraldehyde-3-Phosphate-Lyase (FBA2), EC 4.1.2.13
   D-Fructose 1-phosphate <=> Dihydroxyacetone phosphate + D-Glyceraldehyde  (cytosol)
   Genes: SPNINV200_RS02855

2. L-fuculose 1-phosphate aldolase (FCLPA), EC 4.1.2.17
   L-Fuculose 1-phosphate <=> Dihydroxyacetone phosphate + (S)-lactaldehyde  (cytosol)
   Genes: SPNINV200_RS10705

3. L-fucose isomerase (FCI), EC 5.3.1.25
   L-fucose <=> L-fuculose  (cytosol)
   Genes: SPNINV200_RS10665

4. L-fuculokinase (FCLK), EC 2.7.1.51
   ATP + L-fuculose => ADP + L-Fuculose 1-phosphate + H+  (cytosol)
   Genes: SPNINV200_RS10710

5. Hexokinase (D-Fructose:ATP) (HEX7), EC 2.7.1.1, 2.7.1.4
   ATP + D-Fructose => ADP + D-Fructose 6-phosphate + H+  (cytosol)
   Genes: SPNINV200_RS08220

6. mannitol-1-phosphate 5-dehydrogenase (M1PD), EC 1.1.1.17
   D-Mannitol 1-phosphate + NAD+ <=> D-Fructose 6-phosphate + H+ + NADH  (cytosol)
   Genes: SPNINV200_RS01925

7. Mannose-6-Phosphate Isomerase (MAN6PI), EC 5.3.1.8
   D-Mannose 6-phosphate <=> D-Fructose 6-phosphate  (cytosol)
   Genes: SPNINV200_RS03470

8. Alpha-galactosidase (EC 3.2.1.22) (MANA4)
   H2O + mannotriose (beta-1,4) <=> D-Galactose + Melibiose  (cytosol)
   Genes: SPNINV200_RS09120

Genes: SPNINV200_RS02855, SPNINV200_RS10665, SPNINV200_RS10710, SPNINV200_RS10705, SPNINV200_RS08220, SPNINV200_RS01925, SPNINV200_RS03470, SPNINV200_RS09120